Cholesterol metabolism in Methyloversatilis universalis Fam50001
Subsystem of AGORA2 Methyloversatilis universalis Fam50001, a genome-scale metabolic model of Methyloversatilis universalis Fam50001, version 2.01. It holds 3 reactions and 7 genes.
Reactions are grouped by the subsystem they have in other AGORA2 strains.

reaction | equation | compartment | EC | gene rule | PMID
Dimethylallyltranstransferase | Dimethylallyl diphosphate + Isopentenyl diphosphate → Geranyl diphosphate + Diphosphate | cytoplasm | 2.5.1.1 | unknown gene and (g.216519.CDS.3182 or g.216519.CDS.2868 or g.216519.CDS.1432) and unknown genes | -
Geranyltranstransferase | Geranyl diphosphate + Isopentenyl diphosphate → Farnesyl diphosphate + Diphosphate | cytoplasm | 2.5.1.10 | unknown gene and (g.216519.CDS.2868 or g.216519.CDS.3182 or g.216519.CDS.1432) and unknown genes | -
Farnesyltranstransferase | Farnesyl diphosphate + Isopentenyl diphosphate → 2-trans,6-trans,10-trans-geranylgeranyl diphosphate(3-) + Diphosphate | cytoplasm | 2.5.1.29 | g.216519.CDS.2869 or g.216519.CDS.2165 or g.216519.CDS.1538 or g.216519.CDS.1630 | -

Genes: g.216519.CDS.3182, g.216519.CDS.2868, g.216519.CDS.1432, g.216519.CDS.2869, g.216519.CDS.2165, g.216519.CDS.1538, g.216519.CDS.1630